MegaModel for ASV00008 from 14 GCFs (ModelSEED/ProjectNotebooks): genome-scale metabolic model of an organism or community that the file does not name
File ASV00008;seqs=3358093;samples=2591.xml in the GitHub repository ModelSEED/ProjectNotebooks.

The model has 950 reactions, 900 metabolites and 616 genes. Metabolites by compartment: cytosol 757, extracellular space 143.
The model file names no subsystems; reactions are grouped by the subsystem or pathway that their identifiers have in BiGG, VMH, KEGG or MetaCyc, so a group may be only a fragment of its pathway.

Subsystems (reactions, genes):
- Exchange/demand reaction: 159, 122
- Glycerophospholipid metabolism: 124, 21
- Transport, extracellular: 76, 42
- Cofactor and Prosthetic Group Biosynthesis: 64, 37
- Transport: 59, 71
- Cell Envelope Biosynthesis: 50, 25
- Fatty acid synthesis: 47, 1
- Cell wall biosynthesis: 46, 14
- Nucleotide Salvage Pathway: 39, 45
- Alternate Carbon Metabolism: 31, 59
- Glycolysis / Gluconeogenesis: 18, 39
- Purine and Pyrimidine Biosynthesis: 17, 22
- Peptide metabolism: 15, 2
- Nucleotide interconversion: 14, 12
- Reactions with no subsystem: 12, 20
- Membrane Lipid Metabolism: 10, 3
- Folate Metabolism: 10, 9
- Pentose phosphate pathway: 10, 16
- Oxidative Phosphorylation: 9, 13
- Pyruvate metabolism: 8, 17
- Arginine and proline metabolism: 8, 9
- Starch and sucrose metabolism: 8, 9
- Tyrosine, Tryptophan, and Phenylalanine Metabolism: 8, 3
- Galactose metabolism: 6, 15
- Bile acid metabolism: 6, 3
- Alanine and Aspartate Metabolism: 5, 4
- Peptidoglycan Metabolism: 4, 5
- Ubiquinone and other terpenoid-quinone biosynthesis: 3, 1
- Thiamine metabolism: 3, 3
- Threonine and Lysine Metabolism: 3, 1
- Drug metabolism: 3, 2
- Squalene and cholesterol synthesis: 3, 8
- Fructose and mannose metabolism: 3, 4
- Terpenoid backbone biosynthesis: 3, 1
- Valine, leucine and isoleucine degradation: 3, 2
- Aminosugar metabolism: 3, 5
- Lysine metabolism: 2, 1
- Pentose and glucuronate interconversions: 2, 3
- Nucleotide Metabolism: 2, 3
- Methionine and cysteine metabolism: 2, 2
- Cysteine Metabolism: 2, 3
- Purine metabolism: 2, 6
- Cholesterol metabolism: 2, 3
- Citric Acid Cycle: 2, 6
- Teichoic acid biosynthesis: 2, 3
- Glutamate metabolism: 2, 2
- Methionine Metabolism: 2, 2
- Anaplerotic Reactions: 2, 3
- Benzoate degradation: 1, 2
- Energy Production and Conversion: 1, 10
- Urea cycle/amino group metabolism: 1, 0
- ATP-driven transport: 1, 1
- Respiration: 1, 6
- Transport, Inner Membrane: 1, 8
- Redox Metabolism: 1, 2
- Pyrimidine catabolism: 1, 2
- Coenzymes and prosthetic groups: 1, 0
- Heme synthesis: 1, 0
- Porphyrin and chlorophyll metabolism: 1, 2
- N-Glycan biosynthesis: 1, 1
- Glutathione metabolism: 1, 0
- Glycine and Serine Metabolism: 1, 1
- Peptidoglycan biosynthesis: 1, 1
- Alternate Carbon and Nitrogen source, Dipeptide Metabolism: 1, 2
- Valine, leucine, and isoleucine metabolism: 1, 0
- Nucleotides and nucleic acids: 1, 1
- Nicotinate and nicotinamide metabolism: 1, 2
- Pyrimidine synthesis: 1, 1
- CoA Biosynthesis: 1, 1
- Purine synthesis: 1, 0
- Histidine metabolism: 1, 4
- COA SYNTHESIS: 1, 1
- Vitamin B6 metabolism: 1, 3
- Raffinose Metabolism: 1, 1
- PEP-dependent transporter: 1, 2
- Butanoate metabolism: 1, 1
- Plant polysaccharide degradation: 1, 2
- Lipopolysaccharide biosynthesis: 1, 1
- Cofactor biosynthesis: Thiamine (B1): 1, 1
- Cofactor and Prosthetic Group Metabolism: 1, 1
- Sulfur metabolism: 1, 2
- Aminosugars metabolism: 1, 3
- Ubiquinone Biosynthesis: 1, 1
- Pyrimidine metabolism: 1, 2